L-tryptophan degradation X (mammalian, via tryptamine) in an organism or community that the file does not name
Subsystem of Mada85 (Talon-Jost/SynCom), a genome-scale metabolic model of an organism or community that the file does not name. It holds 42 reactions and 15 genes.

- H2O + NADP + 2,5-Dioxopentanoate <=> 2 H+ + 2-Oxoglutarate + NADPH in the cytosol. 2,5-dioxopentanoate:NADP+ 5-oxidoreductase (EC 1.2.1.26), encoded by gnl_DSMZ_unitig_0_quiver_consensus_1029169_1030584 or gnl_DSMZ_unitig_0_quiver_consensus_1041506_1042924 or gnl_DSMZ_unitig_0_quiver_consensus_1611197_1609722 or gnl_DSMZ_unitig_0_quiver_consensus_2522823_2521333 or gnl_DSMZ_unitig_0_quiver_consensus_2972428_2973930 or gnl_DSMZ_unitig_0_quiver_consensus_3159363_3157924 or gnl_DSMZ_unitig_0_quiver_consensus_3275098_3273671.
- H2O + NAD + Acetaldehyde => 2 H+ + NADH + Acetate in the cytosol. Acetaldehyde:NAD+ oxidoreductase (EC 1.2.1.5), encoded by gnl_DSMZ_unitig_0_quiver_consensus_1029169_1030602 or gnl_DSMZ_unitig_0_quiver_consensus_1041506_1042924 or gnl_DSMZ_unitig_0_quiver_consensus_1611197_1609722 or gnl_DSMZ_unitig_0_quiver_consensus_2522847_2521372 or gnl_DSMZ_unitig_0_quiver_consensus_2972428_2973930 or gnl_DSMZ_unitig_0_quiver_consensus_3159363_3157924.
- 2 H+ + NADH + beta-Alanine <=> H2O + NAD + 3-Aminopropanal in the cytosol. 3-aminopropanal:NAD+ oxidoreductase (EC 1.2.1.19, 1.5.1.35), encoded by gnl_DSMZ_unitig_0_quiver_consensus_1029175_1030575 or gnl_DSMZ_unitig_0_quiver_consensus_1041506_1042924 or gnl_DSMZ_unitig_0_quiver_consensus_1611197_1609722 or gnl_DSMZ_unitig_0_quiver_consensus_2522847_2521372 or gnl_DSMZ_unitig_0_quiver_consensus_2972428_2973930 or gnl_DSMZ_unitig_0_quiver_consensus_3159363_3157924.
- H2O + NAD + D-Glyceraldehyde => 2 H+ + NADH + Glycerate in the cytosol. D-Glyceraldehyde:NAD+ oxidoreductase (EC 1.2.1.3, 1.1.1.70), encoded by gnl_DSMZ_unitig_0_quiver_consensus_1029169_1030584 or gnl_DSMZ_unitig_0_quiver_consensus_1041506_1042924 or gnl_DSMZ_unitig_0_quiver_consensus_1611197_1609722 or gnl_DSMZ_unitig_0_quiver_consensus_2972428_2973930 or gnl_DSMZ_unitig_0_quiver_consensus_3159363_3157924.
- H2O + NADP + 4-Aminobutanal => 2 H+ + NADPH + GABA in the cytosol. 4-Aminobutyraldehyde:NAD+ oxidoreductase (EC 1.2.1.3, 1.1.1.70), encoded by gnl_DSMZ_unitig_0_quiver_consensus_1029169_1030584 or gnl_DSMZ_unitig_0_quiver_consensus_1041506_1042924 or gnl_DSMZ_unitig_0_quiver_consensus_1611197_1609722 or gnl_DSMZ_unitig_0_quiver_consensus_2972428_2973930 or gnl_DSMZ_unitig_0_quiver_consensus_3159363_3157924.
- H2O + O2 + Tryptamine => H2O2 + NH3 + Indoleacetaldehyde in the cytosol. Tryptamine:oxygen oxidoreductase(deaminating)(flavin-containing) (EC 1.4.3.4, 1.4.3.9), encoded by gnl_DSMZ_unitig_0_quiver_consensus_1237589_1238872.
- H2O + NAD + Indoleacetaldehyde <=> 2 H+ + NADH + Indoleacetate in the cytosol. Indole-3-acetaldehyde:NAD+ oxidoreductase (EC 1.2.1.3, 1.1.1.70), encoded by gnl_DSMZ_unitig_0_quiver_consensus_1029169_1030584 or gnl_DSMZ_unitig_0_quiver_consensus_1041506_1042924 or gnl_DSMZ_unitig_0_quiver_consensus_1611197_1609722 or gnl_DSMZ_unitig_0_quiver_consensus_2972428_2973930 or gnl_DSMZ_unitig_0_quiver_consensus_3159363_3157924.
- NADP + Tryptophol <=> H+ + NADPH + Indoleacetaldehyde in the cytosol. indole-3-ethanol:NADP+ oxidoreductase (EC 1.1.1.2), encoded by gnl_DSMZ_unitig_0_quiver_consensus_3198477_3197482.
- H2O + O2 + Tyramine => H2O2 + NH3 + 4-Hydroxyphenylacetaldehyde in the cytosol. Tyramine:oxygen oxidoreductase(deaminating)(flavin-containing) (EC 1.4.3.4, 1.4.3.9), encoded by gnl_DSMZ_unitig_0_quiver_consensus_1237589_1238872.
- H2O + O2 + Aminoacetone => H2O2 + NH3 + 2-Oxopropanal in the cytosol. Aminoacetone:oxygen oxidoreductase(deaminating)(flavin-containing) (EC 1.4.3.4, 1.4.3.9), encoded by gnl_DSMZ_unitig_0_quiver_consensus_1237589_1238872.
- H2O + O2 + Arterenol => H2O2 + NH3 + 3,4-Dihydroxymandelaldehyde in the cytosol. 4-[(1R)-2-Amino-1-hydroxyethyl]-1,2-benzenediol:oxygen oxidoreductase(deaminating)(flavin-containing) (EC 1.4.3.4, 1.4.3.9), encoded by gnl_DSMZ_unitig_0_quiver_consensus_1237589_1238872.
- H2O + NAD + 3,4-Dihydroxymandelaldehyde <=> 2 H+ + NADH + Dihydroxymandelic acid in the cytosol. 3,4-Dihydroxymandelaldehyde:NAD+ oxidoreductase (EC 1.2.1.5), encoded by gnl_DSMZ_unitig_0_quiver_consensus_1029169_1030602 or gnl_DSMZ_unitig_0_quiver_consensus_1041506_1042924 or gnl_DSMZ_unitig_0_quiver_consensus_1611197_1609722 or gnl_DSMZ_unitig_0_quiver_consensus_2522847_2521372 or gnl_DSMZ_unitig_0_quiver_consensus_2972428_2973930 or gnl_DSMZ_unitig_0_quiver_consensus_3159363_3157924.
- H2O + NAD + 4-Aminobutanal => 2 H+ + NADH + GABA in the cytosol. 4-aminobutanal:NAD+ 1-oxidoreductase (EC 1.2.1.19, 1.5.1.35), encoded by gnl_DSMZ_unitig_0_quiver_consensus_1029175_1030575 or gnl_DSMZ_unitig_0_quiver_consensus_1041506_1042924 or gnl_DSMZ_unitig_0_quiver_consensus_1611197_1609722 or gnl_DSMZ_unitig_0_quiver_consensus_2972428_2973930 or gnl_DSMZ_unitig_0_quiver_consensus_3159363_3157924.
- H2O + O2 + Phenethylamine => H2O2 + NH3 + alpha-Tolualdehyde in the cytosol. Phenethylamine:oxygen oxidoreductase (deaminating) (EC 1.4.3.4, 1.4.3.9), encoded by gnl_DSMZ_unitig_0_quiver_consensus_1237589_1238872.
- H2O + O2 + Serotonin => H2O2 + NH3 + 5-Hydroxyindoleacetaldehyde in the cytosol. 5-Hydroxytryptamine:oxygen oxidoreductase(deaminating)(flavin-containing) (EC 1.4.3.4, 1.4.3.9), encoded by gnl_DSMZ_unitig_0_quiver_consensus_1237589_1238872.
- H2O + NAD + 5-Hydroxyindoleacetaldehyde <=> 2 H+ + NADH + 5-Hydroxyindoleacetate in the cytosol. 5-Hydroxyindoleacetaldehyde:NAD+ oxidoreductase (EC 1.2.1.3, 1.1.1.70), encoded by gnl_DSMZ_unitig_0_quiver_consensus_1029169_1030584 or gnl_DSMZ_unitig_0_quiver_consensus_1041506_1042924 or gnl_DSMZ_unitig_0_quiver_consensus_1611197_1609722 or gnl_DSMZ_unitig_0_quiver_consensus_2972428_2973930 or gnl_DSMZ_unitig_0_quiver_consensus_3159363_3157924.
- H2O + O2 + L-Adrenaline => H2O2 + Methanamine + 3,4-Dihydroxymandelaldehyde in the cytosol. 4-[(1R)-1-Hydroxy-2-(methylamino)ethyl]-1,2-benzenediol:oxygen oxidoreductase(deaminating)(flavin-containing) (EC 1.4.3.4, 1.4.3.9), encoded by gnl_DSMZ_unitig_0_quiver_consensus_1237589_1238872.
- H2O + NAD + 2-Propyn-1-al <=> 2 H+ + NADH + Propynoate in the cytosol. 2-Propyn-1-al:NAD+ oxidoreductase (EC 1.2.1.3, 1.1.1.70), encoded by gnl_DSMZ_unitig_0_quiver_consensus_1029169_1030584 or gnl_DSMZ_unitig_0_quiver_consensus_1041506_1042924 or gnl_DSMZ_unitig_0_quiver_consensus_1611197_1609722 or gnl_DSMZ_unitig_0_quiver_consensus_2972428_2973930 or gnl_DSMZ_unitig_0_quiver_consensus_3159363_3157924.
- 2 H2O + NAD + Glucurone => 3 H+ + NADH + D-Glucarate in the cytosol. D-Glucuronolactone:NAD+ oxidoreductase (EC 1.2.1.3, 1.1.1.70), encoded by gnl_DSMZ_unitig_0_quiver_consensus_1029169_1030584 or gnl_DSMZ_unitig_0_quiver_consensus_1041506_1042924 or gnl_DSMZ_unitig_0_quiver_consensus_1611197_1609722 or gnl_DSMZ_unitig_0_quiver_consensus_2972428_2973930 or gnl_DSMZ_unitig_0_quiver_consensus_3159363_3157924.
- H2O + NAD + 4-Trimethylammoniobutanal <=> 2 H+ + NADH + gamma-butyrobetaine in the cytosol. 4-Trimethylammoniobutanal:NAD+ 1-oxidoreductase (EC 1.2.1.47), encoded by gnl_DSMZ_unitig_0_quiver_consensus_1029169_1030584 or gnl_DSMZ_unitig_0_quiver_consensus_1041464_1042942 or gnl_DSMZ_unitig_0_quiver_consensus_1611203_1609761 or gnl_DSMZ_unitig_0_quiver_consensus_2522823_2521333 or gnl_DSMZ_unitig_0_quiver_consensus_2972428_2973930 or gnl_DSMZ_unitig_0_quiver_consensus_3159330_3157921 or gnl_DSMZ_unitig_0_quiver_consensus_3275098_3273671.
- H2O + NAD + 3-Oxo-2-methylpropanoate <=> 2 H+ + NADH + Methylmalonate in the cytosol. (S)-Methylmalonate semialdehyde:NAD+ oxidoreductase (EC 1.2.1.3, 1.1.1.70), encoded by gnl_DSMZ_unitig_0_quiver_consensus_1029169_1030584 or gnl_DSMZ_unitig_0_quiver_consensus_1041506_1042924 or gnl_DSMZ_unitig_0_quiver_consensus_1611197_1609722 or gnl_DSMZ_unitig_0_quiver_consensus_2972428_2973930 or gnl_DSMZ_unitig_0_quiver_consensus_3159363_3157924.
- H2O + O2 + N-Acetylputrescine => H2O2 + NH3 + N4-Acetylaminobutanal in the cytosol. N-Acetylputrescine:oxygen oxidoreductase(deaminating)(flavin-containing) (EC 1.4.3.4, 1.4.3.9), encoded by gnl_DSMZ_unitig_0_quiver_consensus_1237589_1238872.
- H2O + NAD + N4-Acetylaminobutanal <=> 2 H+ + NADH + 4-Acetamidobutanoate in the cytosol. N4-Acetylaminobutanal:NAD+ oxidoreductase (EC 1.2.1.3, 1.1.1.70), encoded by gnl_DSMZ_unitig_0_quiver_consensus_1029169_1030584 or gnl_DSMZ_unitig_0_quiver_consensus_1041506_1042924 or gnl_DSMZ_unitig_0_quiver_consensus_1611197_1609722 or gnl_DSMZ_unitig_0_quiver_consensus_2972428_2973930 or gnl_DSMZ_unitig_0_quiver_consensus_3159363_3157924.
- H2O + NAD + Imidazole acetaldehyde <=> 2 H+ + NADH + 4-Imidazoleacetate in the cytosol. Imidazole acetaldehyde:NAD+ oxidoreductase (EC 1.2.1.3, 1.1.1.70), encoded by gnl_DSMZ_unitig_0_quiver_consensus_1029169_1030584 or gnl_DSMZ_unitig_0_quiver_consensus_1041506_1042924 or gnl_DSMZ_unitig_0_quiver_consensus_1611197_1609722 or gnl_DSMZ_unitig_0_quiver_consensus_2972428_2973930 or gnl_DSMZ_unitig_0_quiver_consensus_3159363_3157924.
- H2O + O2 + Dopamine => H2O2 + NH3 + Protocatechuatealdehyde in the cytosol. 4-(2-Aminoethyl)-1,2-benzenediol:oxygen oxidoreductase(deaminating)(flavin-containing) (EC 1.4.3.4, 1.4.3.9), encoded by gnl_DSMZ_unitig_0_quiver_consensus_1237589_1238872.
- H2O + NAD + Protocatechuatealdehyde <=> 2 H+ + NADH + Homoprotocatechuate in the cytosol. 3,4-Dihydroxyphenylacetaldehyde:NAD+ oxidoreductase (EC 1.2.1.29), encoded by gnl_DSMZ_unitig_0_quiver_consensus_1029169_1030602 or gnl_DSMZ_unitig_0_quiver_consensus_1041506_1042924 or gnl_DSMZ_unitig_0_quiver_consensus_1611197_1609722 or gnl_DSMZ_unitig_0_quiver_consensus_2522847_2521372 or gnl_DSMZ_unitig_0_quiver_consensus_2972428_2973930 or gnl_DSMZ_unitig_0_quiver_consensus_3159363_3157924.
- H2O + NAD + 3alpha,7alpha-Dihydroxy-5beta-cholestan-26-al <=> 2 H+ + NADH + 3alpha,7alpha-Dihydroxy-5beta-cholestanate in the cytosol. 3alpha,7alpha-Dihydroxy-5beta-cholestan-26-al:NAD+ oxidoreductase (EC 1.2.1.3, 1.1.1.70), encoded by gnl_DSMZ_unitig_0_quiver_consensus_1029169_1030584 or gnl_DSMZ_unitig_0_quiver_consensus_1041506_1042924 or gnl_DSMZ_unitig_0_quiver_consensus_1611197_1609722 or gnl_DSMZ_unitig_0_quiver_consensus_2972428_2973930 or gnl_DSMZ_unitig_0_quiver_consensus_3159363_3157924.
- H2O + O2 + 3-Methylhistamine => H2O2 + NH3 + Methylimidazoleacetaldehyde in the cytosol. N-Methylhistamine:oxygen oxidoreductase (deaminating) (copper-containing) (EC 1.4.3.4, 1.4.3.9), encoded by gnl_DSMZ_unitig_0_quiver_consensus_1237589_1238872.
- H2O + O2 + 3-Methoxytyramine => H2O2 + NH3 + 3-Methoxy-4-hydroxyphenylacetaldehyde in the cytosol. 3-Methoxytyramine:oxygen oxidoreductase (deaminating) (copper-containing) (EC 1.4.3.4, 1.4.3.9), encoded by gnl_DSMZ_unitig_0_quiver_consensus_1237589_1238872.
- H2O + O2 + L-Normetanephrine => H2O2 + NH3 + 3-Methoxy-4-hydroxyphenylglycolaldehyde in the cytosol. L-Normetanephrine:oxygen oxidoreductase (deaminating) (copper-containing) (EC 1.4.3.4, 1.4.3.9), encoded by gnl_DSMZ_unitig_0_quiver_consensus_1237589_1238872.
- H2O + NAD + 3-Methoxy-4-hydroxyphenylglycolaldehyde <=> 2 H+ + NADH + Vanillylmandelic acid in the cytosol. 3-Methoxy-4-hydroxyphenylglycolaldehyde:NAD+ oxidoreductase (EC 1.2.1.5), encoded by gnl_DSMZ_unitig_0_quiver_consensus_1029169_1030602 or gnl_DSMZ_unitig_0_quiver_consensus_1041506_1042924 or gnl_DSMZ_unitig_0_quiver_consensus_1611197_1609722 or gnl_DSMZ_unitig_0_quiver_consensus_2522847_2521372 or gnl_DSMZ_unitig_0_quiver_consensus_2972428_2973930 or gnl_DSMZ_unitig_0_quiver_consensus_3159363_3157924.
- H2O + O2 + L-Metanephrine => H2O2 + Methanamine + 3-Methoxy-4-hydroxyphenylglycolaldehyde in the cytosol. L-Metanephrine:oxygen oxidoreductase (deaminating) (flavin-containing) (EC 1.4.3.4, 1.4.3.9), encoded by gnl_DSMZ_unitig_0_quiver_consensus_1237589_1238872.
- O2 + 3-Hydroxykynurenamine => H2O2 + NH3 + Quinoline-4,8-diol in the cytosol. 3-Hydroxykynurenamine:oxygen oxidoreductase(deaminating)(flavin-containing) (EC 1.4.3.4, 1.4.3.9), encoded by gnl_DSMZ_unitig_0_quiver_consensus_1237589_1238872.
- O2 + 5-Hydroxykynurenamine => H2O2 + NH3 + Quinoline-4,6-diol in the cytosol. 5-Hydroxykynurenamine:oxygen oxidoreductase(deaminating)(flavin-containing) (EC 1.4.3.4, 1.4.3.9), encoded by gnl_DSMZ_unitig_0_quiver_consensus_1237589_1238872.
- H2O + NAD + 2-Chloroethanal <=> 2 H+ + NADH + Chloroacetic acid in the cytosol. Chloroacetaldehyde:NAD+ oxidoreductase (EC 1.2.1.3, 1.1.1.70), encoded by gnl_DSMZ_unitig_0_quiver_consensus_1029169_1030584 or gnl_DSMZ_unitig_0_quiver_consensus_1041506_1042924 or gnl_DSMZ_unitig_0_quiver_consensus_1611197_1609722 or gnl_DSMZ_unitig_0_quiver_consensus_2972428_2973930 or gnl_DSMZ_unitig_0_quiver_consensus_3159363_3157924.
- H2O + NAD + Perillaldehyde <=> 2 H+ + NADH + Perillic acid in the cytosol. Aldehyde:NAD+ oxidoreductase (EC 1.2.1.3, 1.1.1.70), encoded by gnl_DSMZ_unitig_0_quiver_consensus_1029169_1030584 or gnl_DSMZ_unitig_0_quiver_consensus_1041506_1042924 or gnl_DSMZ_unitig_0_quiver_consensus_1611197_1609722 or gnl_DSMZ_unitig_0_quiver_consensus_2972428_2973930 or gnl_DSMZ_unitig_0_quiver_consensus_3159363_3157924.
- H2O + NAD + octanal <=> 2 H+ + NADH + octanoate in the cytosol. 1-octanal dehydrogenase (NAD+) (EC 1.2.1.3, 1.1.1.70), encoded by gnl_DSMZ_unitig_0_quiver_consensus_1029169_1030584 or gnl_DSMZ_unitig_0_quiver_consensus_1041506_1042924 or gnl_DSMZ_unitig_0_quiver_consensus_1611197_1609722 or gnl_DSMZ_unitig_0_quiver_consensus_2972428_2973930 or gnl_DSMZ_unitig_0_quiver_consensus_3159363_3157924.
- H2O + NAD + 1-Octanal <=> 2 H+ + NADH + octanoate in the cytosol. fatty aldehyde dehydrogenase (EC 1.2.1.3, 1.1.1.70), encoded by gnl_DSMZ_unitig_0_quiver_consensus_1029169_1030584 or gnl_DSMZ_unitig_0_quiver_consensus_1041506_1042924 or gnl_DSMZ_unitig_0_quiver_consensus_1611197_1609722 or gnl_DSMZ_unitig_0_quiver_consensus_2972428_2973930 or gnl_DSMZ_unitig_0_quiver_consensus_3159363_3157924.
- H2O + O2 + Didemethylcitalopram => H2O2 + NH3 + Citalopram aldehyde in the cytosol. didemethylcitalopram:oxygen oxidoreductase(deaminating)(flavin-containing) (EC 1.4.3.4, 1.4.3.9), encoded by gnl_DSMZ_unitig_0_quiver_consensus_1237589_1238872.
- H2O + O2 + Citalopram => H2O2 + Citalopram aldehyde + (CH3)2NH in the cytosol. Citalopram:oxygen oxidoreductase(deaminating)(flavin-containing) (EC 1.4.3.4, 1.4.3.9), encoded by gnl_DSMZ_unitig_0_quiver_consensus_1237589_1238872.
- H2O + O2 + Demethylcitalopram => H2O2 + Methanamine + Citalopram aldehyde in the cytosol. Demethylcitalopram:oxygen oxidoreductase(deaminating)(flavin-containing) (EC 1.4.3.4, 1.4.3.9), encoded by gnl_DSMZ_unitig_0_quiver_consensus_1237589_1238872.
- H2O + NAD + 3-Butyn-1-al <=> 2 H+ + NADH + 3-Butynoate in the cytosol. 3-Butyn-1-al:NAD+ oxidoreductase (EC 1.2.1.3, 1.1.1.70), encoded by gnl_DSMZ_unitig_0_quiver_consensus_1029169_1030584 or gnl_DSMZ_unitig_0_quiver_consensus_1041506_1042924 or gnl_DSMZ_unitig_0_quiver_consensus_1611197_1609722 or gnl_DSMZ_unitig_0_quiver_consensus_2972428_2973930 or gnl_DSMZ_unitig_0_quiver_consensus_3159363_3157924.

Genes: gnl_DSMZ_unitig_0_quiver_consensus_1029169_1030584, gnl_DSMZ_unitig_0_quiver_consensus_1041506_1042924, gnl_DSMZ_unitig_0_quiver_consensus_1611197_1609722, gnl_DSMZ_unitig_0_quiver_consensus_2522823_2521333, gnl_DSMZ_unitig_0_quiver_consensus_2972428_2973930, gnl_DSMZ_unitig_0_quiver_consensus_3159363_3157924, gnl_DSMZ_unitig_0_quiver_consensus_3275098_3273671, gnl_DSMZ_unitig_0_quiver_consensus_1029169_1030602, gnl_DSMZ_unitig_0_quiver_consensus_2522847_2521372, gnl_DSMZ_unitig_0_quiver_consensus_1029175_1030575, gnl_DSMZ_unitig_0_quiver_consensus_1237589_1238872, gnl_DSMZ_unitig_0_quiver_consensus_3198477_3197482, gnl_DSMZ_unitig_0_quiver_consensus_1041464_1042942, gnl_DSMZ_unitig_0_quiver_consensus_1611203_1609761, gnl_DSMZ_unitig_0_quiver_consensus_3159330_3157921